Riboflavin metabolism in an organism or community that the file does not name
Subsystem of S53_minglc_871_04-11-2021 (andreas-wagner-uzh/community-assembly-2022), a genome-scale metabolic model of an organism or community that the file does not name. It holds 3 reactions.
The model file names no subsystems; reactions are grouped by the subsystem or pathway that their identifiers have in BiGG, VMH, KEGG or MetaCyc, so a group may be only a fragment of its pathway.

1. 6,7-Dimethyl-8-(1-D-ribityl)lumazine:6,7-dimethyl-8-(1-D-ribityl)
   4r5au + db4p → 2 H2O + Phosphate + dmlz  (cytosol)

2. FAD nucleotidohydrolase
   H2O + FAD → AMP + fmn  (cytosol)

3. Riboflavin-5-phosphate phosphohydrolase (acid optimum)
   H2O + fmn → Phosphate + Riboflavin  (cytosol)